TRUNC_100 (petemeng/metagenomics-best-practices), a genome-scale metabolic model of an organism or community that the file does not name: subsystems with one or two reactions (part 1 of 3)

pyruvate fermentation to acetoin III
1. pyruvate:thiamin diphosphate acetaldehydetransferase (decarboxylating), EC 2.2.1.6
   Pyruvate + H+ + TPP -> CO2 + 2-Hydroxyethyl-ThPP  (cytosol)
   Genes: TRUNC_100__k141_10972_20 and TRUNC_100__k141_10972_21
2. 4-Methyl-2-oxopentanoate decarboxylase, EC 4.1.1.72
   H+ + 4MOP -> CO2 + 3-Methylbutanal  (cytosol)

homospermidine biosynthesis II
1. Putrescine:putrescine 4-aminobutyltransferase (ammonia-forming), EC 2.5.1.44
   2 Putrescine <-> NH3 + Homospermidine  (cytosol)
   Genes: TRUNC_100__k141_50134_24
2. Spermidine:putrescine 4-aminobutyltransferase (propane-1,3-diamine-forming), EC 2.5.1.44
   Putrescine + Spermidine <-> Homospermidine + 1,3-Propanediamine  (cytosol)
   Genes: TRUNC_100__k141_50134_24

BACTERIOFERRITIN-PWY
1. Fe(II):oxygen oxidoreductase, EC 1.16.3.1
   4 H+ + O2 + 4 Fe2+ -> 2 H2O + 4 fe3  (cytosol)
   Genes: TRUNC_100__k141_16170_33

dipyrromethane cofactor biosynthesis
1. porphobilinogen:(4-[2-carboxyethyl]-3-[carboxymethyl]pyrrol-2-yl)methyltransferase (hydrolysing), EC 2.5.1.61
   H2O + 4 Porphobilinogen -> 4 NH3 + Hydroxymethylbilane  (cytosol)
   Genes: TRUNC_100__k141_21507_120

NA-F0F1ATPSYN
1. ATP phosphohydrolase (protein-secreting), EC 7.1.2.2
   H2O + ATP -> H+ + ADP + Phosphate  (cytosol)
   Genes: TRUNC_100__k141_33473_16 or TRUNC_100__k141_21507_134 or TRUNC_100__k141_29181_70 or TRUNC_100__k141_32645_12
2. Na+ F1FO ATP synthase, EC 7.2.2.1
   H+ [cytosol] + ADP [cytosol] + Phosphate [cytosol] + 4 Na+ [extracellular space] -> H2O [cytosol] + ATP [cytosol] + 4 Na+ [cytosol]
   Genes: TRUNC_100__k141_33473_16

PI-ABC-TRANS
1. ATP phosphohydrolase (protein-secreting), EC 7.1.2.2
   H2O + ATP -> H+ + ADP + Phosphate  (cytosol)
   Genes: TRUNC_100__k141_33473_16 or TRUNC_100__k141_21507_134 or TRUNC_100__k141_29181_70 or TRUNC_100__k141_32645_12
2. phosphate-transporting ATPase, EC 7.3.2.1
   H2O [cytosol] + ATP [cytosol] + Phosphate [extracellular space] -> H+ [cytosol] + ADP [cytosol] + 2 Phosphate [cytosol]
   Genes: TRUNC_100__k141_21924_20 or TRUNC_100__k141_29181_39 or TRUNC_100__k141_55353_13

arsenate detoxification III (mycothiol)
1. ATP phosphohydrolase (protein-secreting), EC 7.1.2.2
   H2O + ATP -> H+ + ADP + Phosphate  (cytosol)
   Genes: TRUNC_100__k141_33473_16 or TRUNC_100__k141_21507_134 or TRUNC_100__k141_29181_70 or TRUNC_100__k141_32645_12

arsenate detoxification II
1. ATP phosphohydrolase (protein-secreting), EC 7.1.2.2
   H2O + ATP -> H+ + ADP + Phosphate  (cytosol)
   Genes: TRUNC_100__k141_33473_16 or TRUNC_100__k141_21507_134 or TRUNC_100__k141_29181_70 or TRUNC_100__k141_32645_12

molybdenum cofactor biosynthesis
1. ATP phosphohydrolase (protein-secreting), EC 7.1.2.2
   H2O + ATP -> H+ + ADP + Phosphate  (cytosol)
   Genes: TRUNC_100__k141_33473_16 or TRUNC_100__k141_21507_134 or TRUNC_100__k141_29181_70 or TRUNC_100__k141_32645_12
2. ATP phosphohydrolase (molybdate-importing), EC 3.6.3.29, 3.A.1.8.-
   H2O [cytosol] + ATP [cytosol] + Molybdate [extracellular space] -> H+ [cytosol] + ADP [cytosol] + Phosphate [cytosol] + Molybdate [cytosol]

roxarsone degradation I
1. ATP phosphohydrolase (protein-secreting), EC 7.1.2.2
   H2O + ATP -> H+ + ADP + Phosphate  (cytosol)
   Genes: TRUNC_100__k141_33473_16 or TRUNC_100__k141_21507_134 or TRUNC_100__k141_29181_70 or TRUNC_100__k141_32645_12

arsenate detoxification I
1. ATP phosphohydrolase (protein-secreting), EC 7.1.2.2
   H2O + ATP -> H+ + ADP + Phosphate  (cytosol)
   Genes: TRUNC_100__k141_33473_16 or TRUNC_100__k141_21507_134 or TRUNC_100__k141_29181_70 or TRUNC_100__k141_32645_12
2. phosphate-transporting ATPase, EC 7.3.2.1
   H2O [cytosol] + ATP [cytosol] + Phosphate [extracellular space] -> H+ [cytosol] + ADP [cytosol] + 2 Phosphate [cytosol]
   Genes: TRUNC_100__k141_21924_20 or TRUNC_100__k141_29181_39 or TRUNC_100__k141_55353_13

PWY-8421
1. ATP phosphohydrolase (protein-secreting), EC 7.1.2.2
   H2O + ATP -> H+ + ADP + Phosphate  (cytosol)
   Genes: TRUNC_100__k141_33473_16 or TRUNC_100__k141_21507_134 or TRUNC_100__k141_29181_70 or TRUNC_100__k141_32645_12

PWY-8422
1. ATP phosphohydrolase (protein-secreting), EC 7.1.2.2
   H2O + ATP -> H+ + ADP + Phosphate  (cytosol)
   Genes: TRUNC_100__k141_33473_16 or TRUNC_100__k141_21507_134 or TRUNC_100__k141_29181_70 or TRUNC_100__k141_32645_12

PWY-8423
1. ATP phosphohydrolase (protein-secreting), EC 7.1.2.2
   H2O + ATP -> H+ + ADP + Phosphate  (cytosol)
   Genes: TRUNC_100__k141_33473_16 or TRUNC_100__k141_21507_134 or TRUNC_100__k141_29181_70 or TRUNC_100__k141_32645_12

PWY2B4Q-9
1. ATP phosphohydrolase (protein-secreting), EC 7.1.2.2
   H2O + ATP -> H+ + ADP + Phosphate  (cytosol)
   Genes: TRUNC_100__k141_33473_16 or TRUNC_100__k141_21507_134 or TRUNC_100__k141_29181_70 or TRUNC_100__k141_32645_12

NAD biosynthesis III (from nicotinamide)
1. ATP:nicotinamide-nucleotide adenylyltransferase, EC 2.7.7.18
   ATP + Nicotinamide ribonucleotide <-> NAD + PPi  (cytosol)
2. ATP:nicotinamide-nucleotide adenylyltransferase, EC 2.7.7.18
   ATP + Nicotinate ribonucleotide <-> PPi + Deamido-NAD  (cytosol)

NAD salvage pathway IV (from nicotinamide riboside)
1. ATP:nicotinamide-nucleotide adenylyltransferase, EC 2.7.7.18
   ATP + Nicotinamide ribonucleotide <-> NAD + PPi  (cytosol)
2. ATP:nicotinamide-nucleotide adenylyltransferase, EC 2.7.7.18
   ATP + Nicotinate ribonucleotide <-> PPi + Deamido-NAD  (cytosol)

guadinomine B biosynthesis
1. Carbon-dioxide:ammonia ligase (ADP-forming,carbamate-phosphorylating), EC 6.3.4.16
   CO2 + H2O + NH3 + 2 ATP -> 3 H+ + 2 ADP + Phosphate + Carbamoylphosphate  (cytosol)
   Genes: TRUNC_100__k141_45374_31

flavin biosynthesis IV (mammalian)
1. ATP:riboflavin 5'-phosphotransferase, EC 2.7.1.26
   ATP + Riboflavin -> H+ + ADP + FMN  (cytosol)
   Genes: TRUNC_100__k141_40894_28
2. ATP:FMN adenylyltransferase, EC 2.7.7.2
   ATP + FMN <-> PPi + FAD  (cytosol)
   Genes: TRUNC_100__k141_40894_28

S-adenosyl-L-methionine biosynthesis
1. ATP:L-methionine S-adenosyltransferase, EC 2.5.1.6
   H2O + ATP + L-Methionine -> H+ + Phosphate + PPi + S-Adenosyl-L-methionine  (cytosol)
   Genes: TRUNC_100__k141_21507_51
2. ATP:L-selenomethione S-adenosyltransferase, EC 2.5.1.6
   H2O + ATP + Selenomethionine -> H+ + Phosphate + PPi + Se-Adenosylselenomethionine  (cytosol)
   Genes: TRUNC_100__k141_21507_51

methylglyoxal degradation VII
1. Pyruvaldehyde:NAD+ oxidoreductase, EC 1.2.1.22
   H2O + NAD + 2-Oxopropanal -> Pyruvate + 2 H+ + NADH  (cytosol)
   Genes: TRUNC_100__k141_48685_4

L-rhamnose degradation II
1. Pyruvaldehyde:NAD+ oxidoreductase, EC 1.2.1.22
   H2O + NAD + 2-Oxopropanal -> Pyruvate + 2 H+ + NADH  (cytosol)
   Genes: TRUNC_100__k141_48685_4
2. (S)-lactaldehyde:NAD+ oxidoreductase, EC 1.2.1.22
   H2O + NAD + L-Lactaldehyde -> 2 H+ + NADH + L-Lactate  (cytosol)
   Genes: TRUNC_100__k141_48685_4

L-lactaldehyde degradation (aerobic)
1. Pyruvaldehyde:NAD+ oxidoreductase, EC 1.2.1.22
   H2O + NAD + 2-Oxopropanal -> Pyruvate + 2 H+ + NADH  (cytosol)
   Genes: TRUNC_100__k141_48685_4
2. (S)-lactaldehyde:NAD+ oxidoreductase, EC 1.2.1.22
   H2O + NAD + L-Lactaldehyde -> 2 H+ + NADH + L-Lactate  (cytosol)
   Genes: TRUNC_100__k141_48685_4

L-malate degradation II
1. (S)-malate:NAD+ oxidoreductase (decarboxylating), EC 1.1.1.38
   NAD + L-Malate -> CO2 + Pyruvate + NADH  (cytosol)
   Genes: TRUNC_100__k141_23338_40
2. oxaloacetate carboxy-lyase (pyruvate-forming), EC 1.1.1.38
   H+ + Oxaloacetate -> CO2 + Pyruvate  (cytosol)
   Genes: TRUNC_100__k141_23338_40

methylgallate degradation
1. oxaloacetate carboxy-lyase (pyruvate-forming), EC 1.1.1.38
   H+ + Oxaloacetate -> CO2 + Pyruvate  (cytosol)
   Genes: TRUNC_100__k141_23338_40

protocatechuate degradation I (meta-cleavage pathway)
1. oxaloacetate carboxy-lyase (pyruvate-forming), EC 1.1.1.38
   H+ + Oxaloacetate -> CO2 + Pyruvate  (cytosol)
   Genes: TRUNC_100__k141_23338_40
2. 5-carboxymethyl-2-hydroxymuconic-semialdehyde:NAD+ oxidoreductase, EC 1.2.1.60
   H2O + NAD + 5-Carboxymethyl-2-hydroxymuconic semialdehyde <-> 2 H+ + NADH + 5-Carboxymethyl-2-hydroxymuconate  (cytosol)
   Genes: TRUNC_100__k141_48685_4

L-serine degradation
1. L-serine ammonia-lyase, EC 4.3.1.19
   L-Serine -> Pyruvate + NH3  (cytosol)
   Genes: TRUNC_100__k141_21507_9
2. 2-iminopropanoate deaminase, EC 3.5.99.10
   H2O + 2-iminiopropanoate -> Pyruvate + NH3  (cytosol)

sulfoacetaldehyde degradation I
1. acetyl-CoA:phosphate acetyltransferase, EC 2.3.1.8
   Phosphate + Acetyl-CoA <-> CoA + Acetylphosphate  (cytosol)
   Genes: TRUNC_100__k141_55353_42
2. acetyl-phosphate:sulfite S-acetyltransferase (acyl-phosphate hydrolysing, 2-oxoethyl-forming), EC 2.3.3.15
   Phosphate + Sulfoacetaldehyde -> Acetylphosphate + Sulfite  (cytosol)
   Genes: TRUNC_100__k141_10972_20

sulfolactate degradation II
1. acetyl-CoA:phosphate acetyltransferase, EC 2.3.1.8
   Phosphate + Acetyl-CoA <-> CoA + Acetylphosphate  (cytosol)
   Genes: TRUNC_100__k141_55353_42
2. acetyl-phosphate:sulfite S-acetyltransferase (acyl-phosphate hydrolysing, 2-oxoethyl-forming), EC 2.3.3.15
   Phosphate + Sulfoacetaldehyde -> Acetylphosphate + Sulfite  (cytosol)
   Genes: TRUNC_100__k141_10972_20

L-glutamate degradation I
1. L-Glutamate:NAD+ oxidoreductase (deaminating), EC 1.4.1.3
   H2O + NAD + L-Glutamate <-> H+ + NH3 + NADH + 2-Oxoglutarate  (cytosol)
   Genes: TRUNC_100__k141_52675_30

L-glutamate biosynthesis II
1. L-Glutamate:NAD+ oxidoreductase (deaminating), EC 1.4.1.3
   H2O + NAD + L-Glutamate <-> H+ + NH3 + NADH + 2-Oxoglutarate  (cytosol)
   Genes: TRUNC_100__k141_52675_30
2. L-Glutamate:NADP+ oxidoreductase (deaminating), EC 1.4.1.4
   H2O + NADP + L-Glutamate <-> H+ + NH3 + NADPH + 2-Oxoglutarate  (cytosol)
   Genes: TRUNC_100__k141_13204_32 or TRUNC_100__k141_52675_30

4-aminobutanoate degradation V
1. L-Glutamate:NAD+ oxidoreductase (deaminating), EC 1.4.1.3
   H2O + NAD + L-Glutamate <-> H+ + NH3 + NADH + 2-Oxoglutarate  (cytosol)
   Genes: TRUNC_100__k141_52675_30

L-glutamate degradation X
1. L-Glutamate:NAD+ oxidoreductase (deaminating), EC 1.4.1.3
   H2O + NAD + L-Glutamate <-> H+ + NH3 + NADH + 2-Oxoglutarate  (cytosol)
   Genes: TRUNC_100__k141_52675_30
2. L-Glutamate:NADP+ oxidoreductase (deaminating), EC 1.4.1.4
   H2O + NADP + L-Glutamate <-> H+ + NH3 + NADPH + 2-Oxoglutarate  (cytosol)
   Genes: TRUNC_100__k141_13204_32 or TRUNC_100__k141_52675_30

ethene biosynthesis IV (engineered)
1. L-Glutamate:NAD+ oxidoreductase (deaminating), EC 1.4.1.3
   H2O + NAD + L-Glutamate <-> H+ + NH3 + NADH + 2-Oxoglutarate  (cytosol)
   Genes: TRUNC_100__k141_52675_30

L-glutamate degradation XI (reductive Stickland reaction)
1. L-Glutamate:NAD+ oxidoreductase (deaminating), EC 1.4.1.3
   H2O + NAD + L-Glutamate <-> H+ + NH3 + NADH + 2-Oxoglutarate  (cytosol)
   Genes: TRUNC_100__k141_52675_30

L-glutamine degradation II
1. L-Glutamate:NADP+ oxidoreductase (deaminating), EC 1.4.1.4
   H2O + NADP + L-Glutamate <-> H+ + NH3 + NADPH + 2-Oxoglutarate  (cytosol)
   Genes: TRUNC_100__k141_13204_32 or TRUNC_100__k141_52675_30

L-glutamate biosynthesis III
1. L-Glutamate:NADP+ oxidoreductase (deaminating), EC 1.4.1.4
   H2O + NADP + L-Glutamate <-> H+ + NH3 + NADPH + 2-Oxoglutarate  (cytosol)
   Genes: TRUNC_100__k141_13204_32 or TRUNC_100__k141_52675_30

L-alanine biosynthesis II
1. L-Alanine:2-oxoglutarate aminotransferase, EC 2.6.1.2
   2-Oxoglutarate + L-Alanine <-> Pyruvate + L-Glutamate  (cytosol)
   Genes: TRUNC_100__k141_3299_23

PWY-8189
1. L-Alanine:2-oxoglutarate aminotransferase, EC 2.6.1.2
   2-Oxoglutarate + L-Alanine <-> Pyruvate + L-Glutamate  (cytosol)
   Genes: TRUNC_100__k141_3299_23

trans-4-hydroxy-L-proline degradation II
1. 2,5-dioxopentanoate:NADP+ 5-oxidoreductase, EC 1.2.1.3
   H2O + NADP + 2,5-Dioxopentanoate <-> 2 H+ + NADPH + 2-Oxoglutarate  (cytosol)
   Genes: TRUNC_100__k141_48685_4

L-arabinose degradation III
1. 2,5-dioxopentanoate:NADP+ 5-oxidoreductase, EC 1.2.1.3
   H2O + NADP + 2,5-Dioxopentanoate <-> 2 H+ + NADPH + 2-Oxoglutarate  (cytosol)
   Genes: TRUNC_100__k141_48685_4
2. L-Arabinonate hydro-lyase, EC 4.2.1.25
   L-Arabinonate -> H2O + 2-Dehydro-3-deoxy-L-pentonate  (cytosol)
   Genes: TRUNC_100__k141_20443_144

D-galacturonate degradation II
1. 2,5-dioxopentanoate:NADP+ 5-oxidoreductase, EC 1.2.1.3
   H2O + NADP + 2,5-Dioxopentanoate <-> 2 H+ + NADPH + 2-Oxoglutarate  (cytosol)
   Genes: TRUNC_100__k141_48685_4

D-galactarate degradation II
1. 2,5-dioxopentanoate:NADP+ 5-oxidoreductase, EC 1.2.1.3
   H2O + NADP + 2,5-Dioxopentanoate <-> 2 H+ + NADPH + 2-Oxoglutarate  (cytosol)
   Genes: TRUNC_100__k141_48685_4

D-glucarate degradation II
1. 2,5-dioxopentanoate:NADP+ 5-oxidoreductase, EC 1.2.1.3
   H2O + NADP + 2,5-Dioxopentanoate <-> 2 H+ + NADPH + 2-Oxoglutarate  (cytosol)
   Genes: TRUNC_100__k141_48685_4

D-glucuronate degradation II
1. 2,5-dioxopentanoate:NADP+ 5-oxidoreductase, EC 1.2.1.3
   H2O + NADP + 2,5-Dioxopentanoate <-> 2 H+ + NADPH + 2-Oxoglutarate  (cytosol)
   Genes: TRUNC_100__k141_48685_4

L-lyxonate degradation
1. 2,5-dioxopentanoate:NADP+ 5-oxidoreductase, EC 1.2.1.3
   H2O + NADP + 2,5-Dioxopentanoate <-> 2 H+ + NADPH + 2-Oxoglutarate  (cytosol)
   Genes: TRUNC_100__k141_48685_4

D-xylose degradation V
1. 2,5-dioxopentanoate:NADP+ 5-oxidoreductase, EC 1.2.1.3
   H2O + NADP + 2,5-Dioxopentanoate <-> 2 H+ + NADPH + 2-Oxoglutarate  (cytosol)
   Genes: TRUNC_100__k141_48685_4
2. D-Xylonate hydro-lyase, EC 4.2.1.82
   D-Xylonate -> H2O + 2-Dehydro-3-deoxy-D-xylonate  (cytosol)
   Genes: TRUNC_100__k141_20443_144

coenzyme B biosynthesis
1. acetyl-CoA:2-oxoglutarate C-acetyltransferase (thioester-hydrolysing, carboxymethyl forming), EC 2.3.3.14
   H+ + CoA + Homocitrate <-> H2O + Acetyl-CoA + 2-Oxoglutarate  (cytosol)
   Genes: TRUNC_100__k141_10972_25

FeMo cofactor biosynthesis
1. acetyl-CoA:2-oxoglutarate C-acetyltransferase (thioester-hydrolysing, carboxymethyl forming), EC 2.3.3.14
   H+ + CoA + Homocitrate <-> H2O + Acetyl-CoA + 2-Oxoglutarate  (cytosol)
   Genes: TRUNC_100__k141_10972_25

oxalate degradation IV
1. oxalate:oxygen oxidoreductase, EC 1.2.3.4
   2 H+ + O2 + Oxalate -> 2 CO2 + H2O2  (cytosol)
   Genes: TRUNC_100__k141_33473_18 or TRUNC_100__k141_51470_7

ethylene biosynthesis III (microbes)
1. Superoxide:superoxide oxidoreductase, EC 1.15.1.1
   2 H+ + 2 O2- -> H2O2 + O2  (cytosol)
   Genes: TRUNC_100__k141_16170_26

UDP-alpha-D-glucuronate biosynthesis (from UDP-glucose)
1. UDP-glucose:NAD+ 6-oxidoreductase, EC 1.1.1.22
   H2O + 2 NAD + UDP-glucose <-> 3 H+ + 2 NADH + UDPglucuronate  (cytosol)
   Genes: TRUNC_100__k141_10972_3

teichuronic acid biosynthesis (B. subtilis 168)
1. UDP-glucose:NAD+ 6-oxidoreductase, EC 1.1.1.22
   H2O + 2 NAD + UDP-glucose <-> 3 H+ + 2 NADH + UDPglucuronate  (cytosol)
   Genes: TRUNC_100__k141_10972_3
2. UDP-N-acetyl-D-glucosamine 4-epimerase, EC 5.1.3.7
   UDP-N-acetylglucosamine <-> UDP-N-acetyl-D-galactosamine  (cytosol)
   Genes: TRUNC_100__k141_21507_31

glycine degradation (Stickland reaction)
1. ATP:acetate phosphotransferase, EC 2.7.2.1
   ATP + Acetate <-> ADP + Acetylphosphate  (cytosol)
   Genes: TRUNC_100__k141_13204_22
2. ATP:propanoate phosphotransferase, EC 2.7.2.15, 2.7.2.1
   ATP + Propionate <-> ADP + Propionyl phosphate  (cytosol)
   Genes: TRUNC_100__k141_13204_22

CO2 fixation into oxaloacetate (anaplerotic)
1. phosphate:oxaloacetate carboxy-lyase (adding phosphate;phosphoenolpyruvate-forming), EC 4.1.1.31
   CO2 + H2O + Phosphoenolpyruvate -> H+ + Phosphate + Oxaloacetate  (cytosol)
   Genes: TRUNC_100__k141_21507_121

glycine biosynthesis III
1. L-Alanine:glyoxylate aminotransferase, EC 2.6.1.44
   Glyoxalate + L-Alanine -> Pyruvate + Glycine  (cytosol)
   Genes: TRUNC_100__k141_20443_64 or TRUNC_100__k141_20443_72 or TRUNC_100__k141_26498_12 or TRUNC_100__k141_49171_5 or TRUNC_100__k141_50134_84 or TRUNC_100__k141_56149_10

L-threonine degradation II
1. Acetyl-CoA:glycine C-acetyltransferase, EC 2.3.1.29
   Acetyl-CoA + Glycine <-> CoA + 2-Amino-acetoacetate  (cytosol)
   Genes: TRUNC_100__k141_22112_26 or TRUNC_100__k141_50134_137
2. Acetyl-CoA:glycine C-acetyltransferase, EC 2.3.1.29
   Acetyl-CoA + Glycine <-> CoA + L-2-Amino-acetoacetate  (cytosol)
   Genes: TRUNC_100__k141_22112_26 or TRUNC_100__k141_50134_137

L-alanine degradation IV
1. L-Alanine:NAD+ oxidoreductase (deaminating), EC 1.4.1.1
   H2O + NAD + L-Alanine -> Pyruvate + H+ + NH3 + NADH  (cytosol)
   Genes: TRUNC_100__k141_20443_60

CMP-N-acetylneuraminate biosynthesis II (bacteria)
1. UDP-N-acetyl-D-glucosamine 2-epimerase, EC 5.1.3.14
   H2O + UDP-N-acetylglucosamine -> UDP + N-Acetyl-D-mannosamine  (cytosol)

UDP-N-acetyl-D-galactosamine biosynthesis I
1. UDP-N-acetyl-D-glucosamine 4-epimerase, EC 5.1.3.7
   UDP-N-acetylglucosamine <-> UDP-N-acetyl-D-galactosamine  (cytosol)
   Genes: TRUNC_100__k141_21507_31

UDP-2,3-diacetamido-2,3-dideoxy-alpha-D-mannuronate biosynthesis
1. UDP-N-acetyl-D-glucosamine:NAD+ 6-oxidoreductase, EC 1.1.1.136
   H2O + 2 NAD + UDP-N-acetylglucosamine <-> 3 H+ + 2 NADH + UDP-N-acetyl-D-glucosaminouronate  (cytosol)
   Genes: TRUNC_100__k141_22112_3

UDP-N-acetyl-alpha-D-galactosaminuronate biosynthesis
1. UDP-N-acetyl-D-glucosamine:NAD+ 6-oxidoreductase, EC 1.1.1.136
   H2O + 2 NAD + UDP-N-acetylglucosamine <-> 3 H+ + 2 NADH + UDP-N-acetyl-D-glucosaminouronate  (cytosol)
   Genes: TRUNC_100__k141_22112_3

6-hydroxymethyl-dihydropterin diphosphate biosynthesis III (Chlamydia)
1. GTP 7,8-8,9-dihydrolase (diphosphate-forming), EC 3.5.4.25
   3 H2O + GTP -> 3 H+ + PPi + Formate + 2,5-Diamino-6-(5'-phosphoribosylamino)-4-pyrimidineone  (cytosol)
   Genes: TRUNC_100__k141_20443_21
2. 2-amino-4-hydroxy-6-(D-erythro-1,2,3-trihydroxypropyl)-7,8-dihydropteridine glycolaldehyde-lyase, EC 4.1.2.25
   Dihydroneopterin -> Glycolaldehyde + 6-hydroxymethyl dihydropterin  (cytosol)

crotonyl-CoA/ethylmalonyl-CoA/hydroxybutyryl-CoA cycle (engineered)
1. (3S)-3-carboxy-3-hydroxypropanoyl-CoA glyoxylate-lyase (acetyl-CoA-forming), EC 4.1.3.24
   Malyl-CoA <-> Glyoxalate + Acetyl-CoA  (cytosol)
   Genes: TRUNC_100__k141_13458_21
2. L-erythro-3-Methylmalyl-CoA glyoxylate-lyase (propanoyl-CoA-forming), EC 4.1.3.24
   H+ + Glyoxalate + Propionyl-CoA <-> L-erythro-3-Methylmalyl-CoA  (cytosol)
   Genes: TRUNC_100__k141_13458_21

ectoine biosynthesis
1. ATP:L-aspartate 4-phosphotransferase, EC 2.7.2.4
   ATP + L-Aspartate <-> ADP + 4-Phospho-L-aspartate  (cytosol)
   Genes: TRUNC_100__k141_13204_24
2. L-Aspartate-4-semialdehyde:NADP+ oxidoreductase (phosphorylating), EC 1.2.1.11
   Phosphate + NADP + L-Aspartate4-semialdehyde <-> H+ + NADPH + 4-Phospho-L-aspartate  (cytosol)
   Genes: TRUNC_100__k141_21507_21

spermidine biosynthesis II
1. ATP:L-aspartate 4-phosphotransferase, EC 2.7.2.4
   ATP + L-Aspartate <-> ADP + 4-Phospho-L-aspartate  (cytosol)
   Genes: TRUNC_100__k141_13204_24
2. L-Aspartate-4-semialdehyde:NADP+ oxidoreductase (phosphorylating), EC 1.2.1.11
   Phosphate + NADP + L-Aspartate4-semialdehyde <-> H+ + NADPH + 4-Phospho-L-aspartate  (cytosol)
   Genes: TRUNC_100__k141_21507_21

PWY-6559-2
1. ATP:L-aspartate 4-phosphotransferase, EC 2.7.2.4
   ATP + L-Aspartate <-> ADP + 4-Phospho-L-aspartate  (cytosol)
   Genes: TRUNC_100__k141_13204_24
2. L-Aspartate-4-semialdehyde:NADP+ oxidoreductase (phosphorylating), EC 1.2.1.11
   Phosphate + NADP + L-Aspartate4-semialdehyde <-> H+ + NADPH + 4-Phospho-L-aspartate  (cytosol)
   Genes: TRUNC_100__k141_21507_21

norspermidine biosynthesis
1. ATP:L-aspartate 4-phosphotransferase, EC 2.7.2.4
   ATP + L-Aspartate <-> ADP + 4-Phospho-L-aspartate  (cytosol)
   Genes: TRUNC_100__k141_13204_24
2. L-Aspartate-4-semialdehyde:NADP+ oxidoreductase (phosphorylating), EC 1.2.1.11
   Phosphate + NADP + L-Aspartate4-semialdehyde <-> H+ + NADPH + 4-Phospho-L-aspartate  (cytosol)
   Genes: TRUNC_100__k141_21507_21

grixazone biosynthesis
1. ATP:L-aspartate 4-phosphotransferase, EC 2.7.2.4
   ATP + L-Aspartate <-> ADP + 4-Phospho-L-aspartate  (cytosol)
   Genes: TRUNC_100__k141_13204_24
2. L-Aspartate-4-semialdehyde:NADP+ oxidoreductase (phosphorylating), EC 1.2.1.11
   Phosphate + NADP + L-Aspartate4-semialdehyde <-> H+ + NADPH + 4-Phospho-L-aspartate  (cytosol)
   Genes: TRUNC_100__k141_21507_21

L-methionine biosynthesis IV
1. ATP:L-aspartate 4-phosphotransferase, EC 2.7.2.4
   ATP + L-Aspartate <-> ADP + 4-Phospho-L-aspartate  (cytosol)
   Genes: TRUNC_100__k141_13204_24
2. L-Aspartate-4-semialdehyde:NADP+ oxidoreductase (phosphorylating), EC 1.2.1.11
   Phosphate + NADP + L-Aspartate4-semialdehyde <-> H+ + NADPH + 4-Phospho-L-aspartate  (cytosol)
   Genes: TRUNC_100__k141_21507_21

cremeomycin biosynthesis
1. ATP:L-aspartate 4-phosphotransferase, EC 2.7.2.4
   ATP + L-Aspartate <-> ADP + 4-Phospho-L-aspartate  (cytosol)
   Genes: TRUNC_100__k141_13204_24
2. L-Aspartate-4-semialdehyde:NADP+ oxidoreductase (phosphorylating), EC 1.2.1.11
   Phosphate + NADP + L-Aspartate4-semialdehyde <-> H+ + NADPH + 4-Phospho-L-aspartate  (cytosol)
   Genes: TRUNC_100__k141_21507_21

L-asparagine biosynthesis I
1. L-Aspartate:ammonia ligase (AMP-forming), EC 6.3.5.4
   NH3 + ATP + L-Aspartate -> 2 H+ + AMP + PPi + L-Asparagine  (cytosol)
   Genes: TRUNC_100__k141_13458_6
2. L-aspartate:L-glutamine amido-ligase (AMP-forming), EC 6.3.5.4
   H2O + ATP + L-Glutamine + L-Aspartate -> 2 H+ + AMP + PPi + L-Glutamate + L-Asparagine  (cytosol)
   Genes: TRUNC_100__k141_13458_6

L-asparagine biosynthesis II
1. L-Aspartate:ammonia ligase (AMP-forming), EC 6.3.5.4
   NH3 + ATP + L-Aspartate -> 2 H+ + AMP + PPi + L-Asparagine  (cytosol)
   Genes: TRUNC_100__k141_13458_6

PWY-8402
1. L-Asparagine amidohydrolase, EC 3.5.1.38, 3.5.1.2
   H2O + L-Asparagine -> NH3 + L-Aspartate  (cytosol)
   Genes: TRUNC_100__k141_21507_65

PWY-8419
1. L-Aspartate ammonia-lyase, EC 3.5.1.38, 3.5.1.2
   L-Aspartate -> NH3 + Fumarate  (cytosol)
   Genes: TRUNC_100__k141_21507_65 or TRUNC_100__k141_22112_12

glutathione biosynthesis
1. gamma-L-Glutamyl-L-cysteine:glycine ligase (ADP-forming), EC 6.3.2.3
   ATP + Glycine + gamma-Glutamylcysteine -> H+ + ADP + Phosphate + GSH  (cytosol)
   Genes: TRUNC_100__k141_10972_52

ophthalmate biosynthesis
1. gamma-L-Glutamyl-L-cysteine:glycine ligase (ADP-forming), EC 6.3.2.3
   ATP + Glycine + gamma-Glutamylcysteine -> H+ + ADP + Phosphate + GSH  (cytosol)
   Genes: TRUNC_100__k141_10972_52

dissimilatory sulfate reduction I (to hydrogen sufide))
1. ATP:sulfate adenylyltransferase, EC 2.7.7.4
   ATP + Sulfate <-> PPi + APS  (cytosol)
   Genes: TRUNC_100__k141_16170_39 and TRUNC_100__k141_16170_40
2. ATP:selenate adenylyltransferase, EC 2.7.7.4
   ATP + Selenate -> H+ + PPi + Adenylylselenate  (cytosol)
   Genes: TRUNC_100__k141_16170_39 and TRUNC_100__k141_16170_40

sulfite oxidation III
1. ATP:sulfate adenylyltransferase, EC 2.7.7.4
   ATP + Sulfate <-> PPi + APS  (cytosol)
   Genes: TRUNC_100__k141_16170_39 and TRUNC_100__k141_16170_40
2. ATP:selenate adenylyltransferase, EC 2.7.7.4
   ATP + Selenate -> H+ + PPi + Adenylylselenate  (cytosol)
   Genes: TRUNC_100__k141_16170_39 and TRUNC_100__k141_16170_40

sulfate activation for sulfonation
1. ATP:sulfate adenylyltransferase, EC 2.7.7.4
   ATP + Sulfate <-> PPi + APS  (cytosol)
   Genes: TRUNC_100__k141_16170_39 and TRUNC_100__k141_16170_40
2. ATP:selenate adenylyltransferase, EC 2.7.7.4
   ATP + Selenate -> H+ + PPi + Adenylylselenate  (cytosol)
   Genes: TRUNC_100__k141_16170_39 and TRUNC_100__k141_16170_40

5,6-dimethylbenzimidazole biosynthesis I (aerobic)
1. ATP:riboflavin 5'-phosphotransferase, EC 2.7.1.26
   ATP + Riboflavin -> H+ + ADP + FMN  (cytosol)
   Genes: TRUNC_100__k141_40894_28

roseoflavin biosynthesis
1. ATP:riboflavin 5'-phosphotransferase, EC 2.7.1.26
   ATP + Riboflavin -> H+ + ADP + FMN  (cytosol)
   Genes: TRUNC_100__k141_40894_28

D-cycloserine biosynthesis
1. acetyl-CoA:L-serine O-acetyltransferase, EC 2.3.1.30
   Acetyl-CoA + L-Serine -> CoA + O-Acetyl-L-serine  (cytosol)
   Genes: TRUNC_100__k141_12914_19 or TRUNC_100__k141_21507_135

thiamine salvage I
1. ATP:thiamin-phosphate phosphotransferase, EC 2.7.4.16
   H+ + ATP + Thiamine phosphate -> TPP + ADP  (cytosol)
   Genes: TRUNC_100__k141_20443_24

L-homophenylalanine biosynthesis
1. L-Phenylalanine:2-oxoglutarate aminotransferase, EC 2.6.1.1, 2.6.1.57, 2.6.1.27
   2-Oxoglutarate + L-Phenylalanine <-> L-Glutamate + Phenylpyruvate  (cytosol)
   Genes: TRUNC_100__k141_29874_33 or TRUNC_100__k141_49171_5 or TRUNC_100__k141_55353_4

staphyloxanthin biosynthesis
1. Farnesyl-diphosphate:farnesyl-diphosphate farnesyltransferase, EC 2.5.1.21
   2 Farnesyldiphosphate -> H+ + PPi + Presqualene diphosphate  (cytosol)
   Genes: TRUNC_100__k141_51470_16

4,4'-diapolycopenedioate biosynthesis
1. Farnesyl-diphosphate:farnesyl-diphosphate farnesyltransferase, EC 2.5.1.21
   2 Farnesyldiphosphate -> H+ + PPi + Presqualene diphosphate  (cytosol)
   Genes: TRUNC_100__k141_51470_16

vancomycin resistance I
1. (R)-Lactate:NAD+ oxidoreductase, EC 1.1.1.28
   NAD + D-Lactate <-> Pyruvate + H+ + NADH  (cytosol)
   Genes: TRUNC_100__k141_2431_16

PWY-8274
1. (R)-Lactate:NAD+ oxidoreductase, EC 1.1.1.28
   NAD + D-Lactate <-> Pyruvate + H+ + NADH  (cytosol)
   Genes: TRUNC_100__k141_2431_16

4-aminobutanoate degradation I
1. Succinate-semialdehyde:NAD+ oxidoreductase, EC 1.2.1.24
   H2O + NAD + 4-Oxobutanoate -> 2 H+ + NADH + Succinate  (cytosol)
   Genes: TRUNC_100__k141_48685_4

N-methylpyrrolidone degradation
1. Succinate-semialdehyde:NAD+ oxidoreductase, EC 1.2.1.24
   H2O + NAD + 4-Oxobutanoate -> 2 H+ + NADH + Succinate  (cytosol)
   Genes: TRUNC_100__k141_48685_4

4-hydroxyphenylacetate degradation
1. Succinate-semialdehyde:NADP+ oxidoreductase, EC 1.2.1.79
   H2O + NADP + 4-Oxobutanoate -> 2 H+ + NADPH + Succinate  (cytosol)
   Genes: TRUNC_100__k141_48685_4
2. 5-carboxymethyl-2-hydroxymuconic-semialdehyde:NAD+ oxidoreductase, EC 1.2.1.60
   H2O + NAD + 5-Carboxymethyl-2-hydroxymuconic semialdehyde <-> 2 H+ + NADH + 5-Carboxymethyl-2-hydroxymuconate  (cytosol)
   Genes: TRUNC_100__k141_48685_4

nicotine degradation I (pyridine pathway)
1. Succinate-semialdehyde:NADP+ oxidoreductase, EC 1.2.1.79
   H2O + NADP + 4-Oxobutanoate -> 2 H+ + NADPH + Succinate  (cytosol)
   Genes: TRUNC_100__k141_48685_4

4-aminobutanoate degradation II
1. Succinate-semialdehyde:NADP+ oxidoreductase, EC 1.2.1.79
   H2O + NADP + 4-Oxobutanoate -> 2 H+ + NADPH + Succinate  (cytosol)
   Genes: TRUNC_100__k141_48685_4

nicotine degradation II (pyrrolidine pathway)
1. Succinate-semialdehyde:NADP+ oxidoreductase, EC 1.2.1.79
   H2O + NADP + 4-Oxobutanoate -> 2 H+ + NADPH + Succinate  (cytosol)
   Genes: TRUNC_100__k141_48685_4

jadomycin biosynthesis
1. Acetyl-CoA:carbon-dioxide ligase (ADP-forming), EC 6.4.1.2
   ATP + Acetyl-CoA + H2CO3 -> H+ + ADP + Phosphate + Malonyl-CoA  (cytosol)
   Genes: TRUNC_100__k141_21507_57 or TRUNC_100__k141_29181_60 or TRUNC_100__k141_33300_24

glycine biosynthesis IV
1. L-threonine acetaldehyde-lyase (glycine-forming), EC 4.1.2.48, 4.1.2.5
   L-Threonine -> Glycine + Acetaldehyde  (cytosol)
2. L-Allothreonine acetaldehyde-lyase, EC 4.1.2.48, 4.1.2.5
   L-Allothreonine <-> Glycine + Acetaldehyde  (cytosol)

L-threonine degradation IV
1. L-threonine acetaldehyde-lyase (glycine-forming), EC 4.1.2.48, 4.1.2.5
   L-Threonine -> Glycine + Acetaldehyde  (cytosol)
2. L-Allothreonine acetaldehyde-lyase, EC 4.1.2.48, 4.1.2.5
   L-Allothreonine <-> Glycine + Acetaldehyde  (cytosol)

D-mannose degradation I
1. D-mannose-6-phosphate aldose-ketose-isomerase, EC 5.3.1.8
   D-mannose-6-phosphate <-> D-fructose-6-phosphate  (cytosol)
   Genes: TRUNC_100__k141_56029_23
2. D-mannose-6-phosphate aldose-ketose-isomerase, EC 5.3.1.8
   D-mannose-6-phosphate <-> 6-O-phosphonato-beta-D-fructofuranose  (cytosol)
   Genes: TRUNC_100__k141_56029_23

urea degradation I
1. Urea:carbon-dioxide ligase (ADP-forming), EC 6.3.4.6
   ATP + H2CO3 + Urea -> H+ + ADP + Phosphate + Allophanate  (cytosol)
   Genes: TRUNC_100__k141_33300_24 or TRUNC_100__k141_33300_29
2. Urea carboxylase, EC 6.3.4.6
   CO2 + H2O + ATP + Urea -> 2 H+ + ADP + Phosphate + Allophanate  (cytosol)
   Genes: TRUNC_100__k141_33300_24 or TRUNC_100__k141_33300_29

3-oxoadipate degradation
1. Succinyl-CoA:acetyl-CoA C-acyltransferase, EC 2.3.1.16, 2.3.1.9
   CoA + 3-Oxoadipyl-CoA -> Acetyl-CoA + Succinyl-CoA  (cytosol)
   Genes: TRUNC_100__k141_18579_16 or TRUNC_100__k141_56029_11

4-methylcatechol degradation (ortho cleavage)
1. Succinyl-CoA:acetyl-CoA C-acyltransferase, EC 2.3.1.16, 2.3.1.9
   CoA + 3-Oxoadipyl-CoA -> Acetyl-CoA + Succinyl-CoA  (cytosol)
   Genes: TRUNC_100__k141_18579_16 or TRUNC_100__k141_56029_11

glycerol degradation I
1. ATP:glycerol 3-phosphotransferase, EC 2.7.1.30
   ATP + Glycerol -> H+ + ADP + Glycerol-3-phosphate  (cytosol)
   Genes: TRUNC_100__k141_13204_27

thiosulfate oxidation I (to tetrathionate)
1. hydrogen-sulfide:NADP+ oxidoreductase, EC 1.8.1.2
   3 H+ + 3 NADPH + Sulfite -> 3 H2O + 3 NADP + H2S  (cytosol)
   Genes: TRUNC_100__k141_16170_43 and TRUNC_100__k141_16170_44

L-cysteine degradation III
1. L-Cysteine:2-oxoglutarate aminotransferase, EC 2.6.1.1, 2.6.1.57, 2.6.1.27
   2-Oxoglutarate + L-Cysteine <-> L-Glutamate + Mercaptopyruvate  (cytosol)
   Genes: TRUNC_100__k141_29874_33 or TRUNC_100__k141_49171_5 or TRUNC_100__k141_55353_4

PWY3
1. L-cysteinylglycine dipeptidase, EC 3.4.11.1
   H2O + Cys-Gly -> Glycine + L-Cysteine  (cytosol)
   Genes: TRUNC_100__k141_23338_43
2. rxn12003, EC 3.4.11.1
   H2O + R-S-Cysteinylglycine <-> H+ + Glycine + R-S-Alanine  (cytosol)
   Genes: TRUNC_100__k141_23338_43

beta-alanine degradation II
1. L-Alanine:3-oxopropanoate aminotransferase, EC 2.6.1.18
   L-Alanine + 3-Oxopropanoate <-> Pyruvate + beta-Alanine  (cytosol)
   Genes: TRUNC_100__k141_20443_64
2. L-Alanine:3-oxopropanoate aminotransferase, EC 2.6.1.18
   L-Alanine + 3-Oxo-2-methylpropanoate <-> Pyruvate + L-3-Amino-isobutyrate  (cytosol)
   Genes: TRUNC_100__k141_20443_64